blankName (bioengtaltech/eciYali5-GEM): beta-Alanine metabolism
Organism: Yarrowia lipolytica CLIB122
5 reactions and 5 genes.

1. aldehyde dehydrogenase (3-aminopropanal, NAD)
   NAD + 3-aminopropanal + H2O + 1.71933 prot_Q6C9V7 → 2 H+_p+1 + NADH + beta-alanine  (cytoplasm)
   Genes: YALI0D07942g

2. L-aspartate 1-carboxy-lyase (beta-alanine-forming)
   H+_p+1 + L-aspartate + 3.72993 prot_Q6C2F2 → beta-alanine + CO2  (cytoplasm)
   Genes: YALI0F08415g

3. L-aspartate 1-carboxy-lyase (beta-alanine-forming)
   H+_p+1 + L-aspartate + 1.78224 prot_Q6CBP5 → beta-alanine + CO2  (cytoplasm)
   Genes: YALI0C16753g

4. aldehyde dehydrogenase (3-aminopropanal, NAD)
   NAD + 3-aminopropanal + H2O + 1.18082 prot_Q6C2W9 → 2 H+_p+1 + NADH + beta-alanine  (cytoplasm)
   Genes: YALI0F04444g

5. deoxyhypusine synthase, cytosolic/mitochondrial
   H2O [cytoplasm] + spermidine [cytoplasm] + ubiquinone-6 [mitochondrion] + 0.158511 prot_Q6CG56 [cytoplasm] → 4-aminobutanal [cytoplasm] + trimethylenediamine [cytoplasm] + ubiquinol-6 [mitochondrion]
   Genes: YALI0B00726g